Reactions with no subsystem in Lactobacillus acetotolerans (part 1 of 2)
Subsystem of Lactobacillus acetotolerans strain UBA4946 (Tjmoutinho/Lactobacillus), a genome-scale metabolic model of Lactobacillus acetotolerans. It holds 255 reactions and 173 genes.

1. N-Acyl-L-aspartate amidohydrolase (rxn00390_c), EC 3.5.1.15
   H2O + N-Acyl-L-aspartate <=> L-Aspartate + Carboxylic acid  (cytosol)
   Genes: 1600_._15_._peg_._451

2. aminopeptidase (rxn12637_c), EC 3.4.13.18
   H2O + gly-asp-L <=> Glycine + L-Aspartate  (cytosol)
   Genes: 1600_._15_._peg_._1076

3. Gly-Phe aminopeptidase (rxn12846_c), EC 3.4.11.2
   H2O + Gly-Phe <=> Glycine + L-Phenylalanine  (cytosol)
   Genes: 1600_._15_._peg_._1076

4. aminopeptidase (rxn12641_c), EC 3.4.13.18
   H2O + L-alanylglycine <=> Glycine + L-Alanine  (cytosol)
   Genes: 1600_._15_._peg_._1076

5. Gly-Try aminopeptidase (rxn12847_c), EC 3.4.11.2
   H2O + Gly-Tyr <=> Glycine + L-Tyrosine  (cytosol)
   Genes: 1600_._15_._peg_._1076

6. aminopeptidase (rxn12646_c), EC 3.4.13.18
   H2O + Gly-Gln <=> Glycine + L-Glutamine  (cytosol)
   Genes: 1600_._15_._peg_._1076

7. Gly-Cys aminopeptidase (rxn12844_c), EC 3.4.11.2
   H2O + Gly-Cys <=> Glycine + L-Cysteine  (cytosol)
   Genes: 1600_._15_._peg_._1076

8. methionyl aminopeptidase (rxn12634_c)
   H2O + gly-glu-L <=> L-Glutamate + Glycine  (cytosol)
   Genes: 1600_._15_._peg_._1076

9. 10-Formyltetrahydrofolate:L-glutamate ligase (ADP-forming) (rxn01210_c), EC 6.3.2.12, 6.3.2.17
   ATP + L-Glutamate + 10-Formyltetrahydrofolate => ADP + Phosphate + H+ + 10-Formyl-THF-L-glutamate  (cytosol)
   Genes: 1600_._15_._peg_._1236 and 1600_._15_._peg_._1236

10. methionyl aminopeptidase (rxn12640_c)
   H2O + ala-L-glu-L <=> L-Glutamate + L-Alanine  (cytosol)
   Genes: 1600_._15_._peg_._1076

11. 4-Hydroxy-L-glutamate:2-oxoglutarate aminotransferase (rxn02339_c), EC 2.6.1.23
   2-Oxoglutarate + 4-Hydroxy-L-glutamate <=> L-Glutamate + 4-Hydroxy-2-oxoglutarate  (cytosol)
   Genes: 1600_._15_._peg_._853

12. ATP:L-glutamate 1-phosphotransferase (rxn00181_c), EC 2.7.2.13
   ATP + L-Glutamate + H+ <=> ADP + L-Glutamyl 1-phosphate  (cytosol)
   Genes: 1600_._15_._peg_._483

13. GramPositiveBiomass auto biomass (bio1)
   41.2914 ATP + 0.00793966 NAD + 0.00793966 NADP + 0.00793966 CoA + 0.00793966 FAD + 0.00793966 Pyridoxal phosphate + 0.00793966 S-Adenosyl-L-methionine + 0.261005 L-Glutamate + 0.00793966 Heme + 0.00793966 Mn2+ + 0.409331 Glycine + 0.00793966 Zn2+ + 0.267561 L-Alanine + 0.0424026 GTP + 0.323695 L-Lysine + 0.148326 L-Aspartate + 0.00793966 GSH + 0.00793966 Sulfate + 0.193398 L-Arginine + 0.0261242 CTP + 0.261005 L-Glutamine + 0.216753 L-Serine + 0.00793966 TPP + 0.00793966 Cu2+ + 0.113498 L-Methionine + 0.0282247 UTP + 0.00793966 Ca2+ + 0.0544956 L-Tryptophan + 0.176189 L-Phenylalanine + 41.257 H+ + 0.11104 L-Tyrosine + 0.056954 L-Cysteine + 0.00793966 Tetrahydrofolate + 0.00793966 Cl- + 0.34746 L-Leucine + 0.0176345 dATP + 0.00793966 Putrescine + 0.0819482 L-Histidine + 0.161028 L-Proline + 0.148326 L-Asparagine + 0.00793966 Co2+ + 0.307716 L-Valine + 0.186842 L-Threonine + 0.00793966 Calomide + 0.00793966 10-Formyltetrahydrofolate + 0.00793966 K+ + 0.00793966 Riboflavin + 0.00924325 dGTP + 0.00793966 Mg + 0.00793966 Spermidine + 0.270429 L-Isoleucine + 0.00793966 5-Methyltetrahydrofolate + 0.00924325 dCTP + 0.0176345 TTP + 0.00793966 Siroheme + 0.00180606 Bactoprenyl diphosphate + 0.00793966 Fe2+ + 0.00793966 fe3 + 0.00180606 tcam + 0.00793966 ACP + 0.00793966 2-Demethylmenaquinone 8 + 0.00793966 Menaquinone 8 + 0.00858713 phosphatidylethanolamine dioctadecanoyl + 0.00858713 Phosphatidylglycerol dioctadecanoyl + 0.00793966 Ubiquinone-8 + 0.00180606 Peptidoglycan polymer (n subunits) + 0.00180606 glycerol teichoic acid (n=45), linked, unsubstituted + 0.00180606 glycerol teichoic acid (n=45), linked, D-ala substituted + 0.00180606 glycerol teichoic acid (n=45), linked, glucose substituted + 0.00858713 Diisoheptadecanoylphosphatidylethanolamine + 0.00858713 Dianteisoheptadecanoylphosphatidylethanolamine + 0.00858713 Diisoheptadecanoylphosphatidylglycerol + 0.00858713 Dianteisoheptadecanoylphosphatidylglycerol + 0.00180606 Stearoyllipoteichoic acid (n=24), linked, unsubstituted + 0.00180606 Isoheptadecanoyllipoteichoic acid (n=24), linked, unsubstituted + 0.00180606 Anteisoheptadecanoyllipoteichoic acid (n=24), linked, unsubstituted + 0.00180606 Stearoyllipoteichoic acid (n=24), linked, glucose substituted + 0.00180606 Isoheptadecanoyllipoteichoic acid (n=24), linked, glucose substituted + 0.00180606 Anteisoheptadecanoyllipoteichoic acid (n=24), linked, glucose substituted + 0.00180606 Stearoyllipoteichoic acid (n=24), linked, N-acetyl-D-glucosamine + 0.00180606 Isoheptadecanoyllipoteichoic acid (n=24), linked, N-acetyl-D-glucosamine + 0.00180606 Anteisoheptadecanoyllipoteichoic acid (n=24), linked, N-acetyl-D-glucosamine + 0.00180606 Stearoyllipoteichoic acid (n=24), linked, D-alanine substituted + 0.00180606 Isoheptadecanoyllipoteichoic acid (n=24), linked, D-alanine substituted + 0.00180606 Anteisoheptadecanoyllipoteichoic acid (n=24), linked, D-alanine substituted + 0.00858713 Stearoylcardiolipin (B. subtilis) + 0.00858713 Isoheptadecanoylcardiolipin (B. subtilis) + 0.00858713 Anteisoheptadecanoylcardiolipin (B. subtilis) + Protein biosynthesis + DNA replication + RNA transcription => 45.354 H2O + 41.257 ADP + 41.2491 Phosphate + 0.184902 PPi + 0.00793966 Dimethylbenzimidazole + 0.00793966 Cobinamide + Biomass + 0.00793966 apo-ACP + 0.00722423 Peptidoglycan polymer (n-1 subunits)  (cytosol)

14. Peptidoglycan subunit synthesis (rxn10199_c)
   Undecaprenyl-diphospho-N-acetylmuramoyl--N-acetylglucosamine-L-ala-D-glu-meso-2-6-diaminopimeloyl-D-ala-D-ala + Peptidoglycan polymer (n-1 subunits) <=> Bactoprenyl diphosphate + Peptidoglycan polymer (n subunits)  (cytosol)
   Genes: 1600_._15_._peg_._537 or 1600_._15_._peg_._635

15. Teichoic acid (unsubstituted) export (rxn10194_c), EC 3.6.3.40
   Prenol-45n teichoic acid + Peptidoglycan polymer (n-1 subunits) => H+ + Undecaprenylphosphate + glycerol teichoic acid (n=45), linked, unsubstituted  (cytosol)

16. Teichoic acid (D-alanine substituted) export (rxn10196_c), EC 3.6.3.40
   Prenol-45n teichoic acid-alanine substituted + Peptidoglycan polymer (n-1 subunits) => H+ + Undecaprenylphosphate + glycerol teichoic acid (n=45), linked, D-ala substituted  (cytosol)

17. Teichoic acid (glucose substituted) export (rxn10195_c), EC 3.6.3.40
   Prenol-45n teichoic acid-glucose substituted + Peptidoglycan polymer (n-1 subunits) => H+ + Undecaprenylphosphate + glycerol teichoic acid (n=45), linked, glucose substituted  (cytosol)

18. methionyl aminopeptidase (rxn12644_c)
   H2O + ala-L-Thr-L <=> L-Alanine + L-Threonine  (cytosol)
   Genes: 1600_._15_._peg_._1076

19. aminopeptidase (rxn12639_c), EC 3.4.13.18
   H2O + Ala-Gln <=> L-Alanine + L-Glutamine  (cytosol)
   Genes: 1600_._15_._peg_._1076

20. aminopeptidase (rxn12633_c), EC 3.4.13.18
   H2O + ala-L-asp-L <=> L-Alanine + L-Aspartate  (cytosol)
   Genes: 1600_._15_._peg_._1076

21. aminopeptidase (rxn12642_c), EC 3.4.13.18
   H2O + Ala-His <=> L-Alanine + L-Histidine  (cytosol)
   Genes: 1600_._15_._peg_._1076

22. methionyl aminopeptidase (rxn12636_c)
   H2O + H+ + met-L-ala-L <=> L-Alanine + L-Methionine  (cytosol)
   Genes: 1600_._15_._peg_._1076

23. aminopeptidase (rxn12635_c), EC 3.4.13.18
   H2O + Gly-Met <=> Glycine + L-Methionine  (cytosol)
   Genes: 1600_._15_._peg_._1076

24. Gly-Leu aminopeptidase (rxn12845_c), EC 3.4.11.2
   H2O + Gly-Leu <=> Glycine + L-Leucine  (cytosol)
   Genes: 1600_._15_._peg_._1076

25. Glycodeoxycholate amidohydrolase (rxn03094_c), EC 3.5.1.24
   H2O + Glycodeoxycholate <=> Glycine + Deoxycholate  (cytosol)
   Genes: 1600_._15_._peg_._519

26. methionyl aminopeptidase (rxn12645_c)
   H2O + gly-asn-L <=> Glycine + L-Asparagine  (cytosol)
   Genes: 1600_._15_._peg_._1076

27. Taurodeoxycholate amidohydrolase (rxn03095_c), EC 3.5.1.24
   H2O + Taurodeoxycholate <=> Taurine + Deoxycholate  (cytosol)
   Genes: 1600_._15_._peg_._519

28. thiazole phosphate synthesis (rxn09310_c)
   ATP + L-Tyrosine + L-Cysteine + 1-deoxy-D-xylulose5-phosphate => H2O + CO2 + PPi + AMP + L-Alanine + 2 H+ + 4-Methyl-5--2-phosphoethyl-thiazole + 4-Hydroxy-benzylalcohol  (cytosol)
   Genes: 1600_._15_._peg_._1273

29. O-Acylcarnitine acylhydrolase (rxn06062_c), EC 3.1.1.28
   H2O + O-Acylcarnitine <=> Carboxylic acid + H+ + Carnitine  (cytosol)
   Genes: 1600_._15_._peg_._1213

30. isohexadecanoyl-lipoteichoic acid synthesis (n=24), linked, unsubstituted (rxn10297_c), EC 2.7.8.12
   24 CDPglycerol + Diglucosyl-1,2 diisohexadecanoylglycerol <=> 24 CMP + 24 H+ + Isohexadecanoyllipoteichoic acid (n=24), linked, unsubstituted  (cytosol)
   Genes: 1600_._15_._peg_._84

31. isohexadecanoyl-lipoteichoic acid synthesis (n=24), unlinked, D-alanine substituted (rxn10324_c)
   24 ATP + 24 D-Alanine + Isohexadecanoyllipoteichoic acid (n=24), linked, unsubstituted => 24 PPi + 24 AMP + 48 H+ + Isohexadecanoyllipoteichoic acid (n=24), linked, D-alanine substituted  (cytosol)
   Genes: 1600_._15_._peg_._913

32. [Acyl-carrier-protein] acetyltransferase (rxn05457_c)
   CoA + Myristoyl-ACP <=> Myristoyl-CoA + ACP  (cytosol)
   Genes: 1600_._15_._peg_._241

33. stearyl-ACP:[acyl-carrier-protein] transferase (rxn05459_c), EC 2.3.1.3
   CoA + H+ + Octodecanoyl-ACP <=> strcoa + ACP  (cytosol)
   Genes: 1600_._15_._peg_._241

34. 13-methyl-tetra-decanoyl-ACP:[acyl-carrier-protein] transferase (rxn05453_c), EC 2.3.1.0
   CoA + 2 H+ + 13-methyl-tetra-decanoyl-ACP <=> fa3coa + ACP  (cytosol)
   Genes: 1600_._15_._peg_._241

35. 2-methylbutanoyl-CoA:[acyl-carrier-protein] transferase (rxn05358_c), EC 2.3.1.0
   2-Methylbutyryl-CoA + ACP <=> CoA + H+ + 2-methylbutyryl-ACP  (cytosol)
   Genes: 1600_._15_._peg_._241

36. 4-methyl-3-oxo-hexanoyl-ACP:malonyl-[acyl-carrier-protein] C-acyltransferase (decarboxylating) (rxn05359_c), EC 2.3.1.0
   Malonyl-acyl-carrierprotein- + 2-methylbutyryl-ACP => CO2 + ACP + 4-methyl-3-oxo-hexanoyl-ACP  (cytosol)
   Genes: 1600_._15_._peg_._239 and 1600_._15_._peg_._243

37. 2-methylpropionyl-CoA:[acyl-carrier-protein] transferase (rxn05408_c), EC 2.3.1.0
   Isobutyryl-CoA + ACP <=> CoA + H+ + isobutyryl-ACP  (cytosol)
   Genes: 1600_._15_._peg_._241

38. 2-methylpropionyl-ACP:malonyl-[acyl-carrier-protein] C-acyltransferase (decarboxylating) (rxn05409_c), EC 2.3.1.0
   Malonyl-acyl-carrierprotein- + isobutyryl-ACP => CO2 + ACP + 4-methyl-3-oxo-pentanoyl-ACP  (cytosol)
   Genes: 1600_._15_._peg_._239 and 1600_._15_._peg_._243

39. 14-methyl-hexa-decanoyl-ACP:[acyl-carrier-protein] transferase (rxn05452_c), EC 2.3.1.0
   CoA + 2 H+ + 14-methyl-hexa-decanoyl-ACP <=> fa12coa + ACP  (cytosol)
   Genes: 1600_._15_._peg_._241

40. anteisoheptadecanoyl-glycerol-3-phosphate O-acyltransferase (rxn10206_c), EC 2.3.1.15
   Glycerol-3-phosphate + fa12coa => CoA + 1-anteisoheptadecanoyl-sn-glycerol 3-phosphate  (cytosol)

41. anteisoheptadecanoyl-1-acylglycerol-3-phosphate O-acyltransferase (rxn10215_c), EC 2.3.1.51
   fa12coa + 1-anteisoheptadecanoyl-sn-glycerol 3-phosphate => CoA + H+ + 1,2-dianteisoheptadecanoyl-sn-glycerol 3-phosphate  (cytosol)

42. anteisoheptadecanoyl-phosphatidate cytidylyltransferase (rxn10221_c), EC 2.7.7.41
   CTP + 1,2-dianteisoheptadecanoyl-sn-glycerol 3-phosphate <=> PPi + H+ + CDP-1,2-dianteisoheptadecanoylglycerol  (cytosol)
   Genes: 1600_._15_._peg_._970

43. anteisoheptadecanoyl-CDPdiacylglycerol:sn-glycerol-3-phosphate 3-phosphatidyltransferase (rxn10260_c), EC 2.7.8.5
   Glycerol-3-phosphate + CDP-1,2-dianteisoheptadecanoylglycerol <=> CMP + Dianteisoheptadecanoylphosphatidylglycerophosphate  (cytosol)
   Genes: 1600_._15_._peg_._1347

44. anteisoheptadecanoyl-Phosphatidylglycerophosphate phosphohydrolase (rxn10266_c), EC 3.1.3.27
   H2O + Dianteisoheptadecanoylphosphatidylglycerophosphate => Phosphate + H+ + Dianteisoheptadecanoylphosphatidylglycerol  (cytosol)

45. anteisoheptadecanoyl-cardiolipin synthase (rxn10338_c)
   2 Dianteisoheptadecanoylphosphatidylglycerol => Glycerol + Anteisoheptadecanoylcardiolipin (B. subtilis)  (cytosol)

46. Glycerophosphodiester phosphodiesterase (Glycerophosphoglycerol) (rxn08669_c), EC 3.1.4.46
   H2O + Glycerophosphoglycerol <=> H+ + Glycerol-3-phosphate + Glycerol  (cytosol)
   Genes: 1600_._15_._peg_._619 or 1600_._15_._peg_._82 or 1600_._15_._peg_._931

47. isopentadecanoyl-CDPdiacylglycerol:sn-glycerol-3-phosphate 3-phosphatidyltransferase (rxn10262_c), EC 2.7.8.5
   Glycerol-3-phosphate + CDP-1,2-diisopentadecanoylglycerol <=> CMP + Diisopentadecanoylphosphatidylglycerophosphate  (cytosol)
   Genes: 1600_._15_._peg_._1347

48. anteisopentadecanoyl-CDPdiacylglycerol:sn-glycerol-3-phosphate 3-phosphatidyltransferase (rxn10263_c), EC 2.7.8.5
   Glycerol-3-phosphate + CDP-1,2-dianteisopentadecanoylglycerol <=> CMP + Dianteisopentadecanoylphosphatidylglycerophosphate  (cytosol)
   Genes: 1600_._15_._peg_._1347

49. Phosphatidylglycerol synthase (n-C16:0) (rxn09111_c), EC 2.7.8.5
   Glycerol-3-phosphate + CDP-1,2-dihexadecanoylglycerol <=> CMP + Phosphatidylglycerophosphate dihexadecanoyl  (cytosol)
   Genes: 1600_._15_._peg_._1347

50. Phosphatidylglycerol synthase (n-C18:1) (rxn09114_c), EC 2.7.8.5
   Glycerol-3-phosphate + CDP-1,2-dioctadec-11-enoylglycerol <=> CMP + Phosphatidylglycerophosphate dioctadec-11-enoyl  (cytosol)
   Genes: 1600_._15_._peg_._1347

51. isohexadecanoyl-CDPdiacylglycerol:sn-glycerol-3-phosphate 3-phosphatidyltransferase (rxn10264_c), EC 2.7.8.5
   Glycerol-3-phosphate + CDP-1,2-diisohexadecanoylglycerol <=> CMP + Diisohexadecanoylphosphatidylglycerophosphate  (cytosol)
   Genes: 1600_._15_._peg_._1347

52. Phosphatidylglycerol synthase (n-C18:0) (rxn09113_c), EC 2.7.8.5
   Glycerol-3-phosphate + CDP-1,2-dioctadecanoylglycerol <=> CMP + Phosphatidylglycerophosphate dioctadecanoyl  (cytosol)
   Genes: 1600_._15_._peg_._1347

53. phosphatidylglycerol phosphate phosphatase (n-C18:0) (rxn09106_c), EC 3.1.3.27
   H2O + Phosphatidylglycerophosphate dioctadecanoyl => Phosphate + H+ + Phosphatidylglycerol dioctadecanoyl  (cytosol)

54. stearoyl-cardiolipin synthase (rxn10336_c)
   2 Phosphatidylglycerol dioctadecanoyl => Glycerol + Stearoylcardiolipin (B. subtilis)  (cytosol)

55. Phosphatidylglycerol synthase (n-C14:1) (rxn09110_c), EC 2.7.8.5
   Glycerol-3-phosphate + CDP-1,2-ditetradec-7-enoylglycerol <=> CMP + Phosphatidylglycerophosphate ditetradec-7-enoyl  (cytosol)
   Genes: 1600_._15_._peg_._1347

56. Phosphatidylglycerol synthase (n-C14:0) (rxn09109_c), EC 2.7.8.5
   Glycerol-3-phosphate + CDP-1,2-ditetradecanoylglycerol <=> CMP + Phosphatidylglycerophosphate ditetradecanoyl  (cytosol)
   Genes: 1600_._15_._peg_._1347

57. isoheptadecanoyl-CDPdiacylglycerol:sn-glycerol-3-phosphate 3-phosphatidyltransferase (rxn10259_c), EC 2.7.8.5
   Glycerol-3-phosphate + CDP-1,2-diisoheptadecanoylglycerol <=> CMP + Diisoheptadecanoylphosphatidylglycerophosphate  (cytosol)
   Genes: 1600_._15_._peg_._1347

58. isoheptadecanoyl-Phosphatidylglycerophosphate phosphohydrolase (rxn10265_c), EC 3.1.3.27
   H2O + Diisoheptadecanoylphosphatidylglycerophosphate => Phosphate + H+ + Diisoheptadecanoylphosphatidylglycerol  (cytosol)

59. isoheptadecanoyl-cardiolipin synthase (rxn10337_c)
   2 Diisoheptadecanoylphosphatidylglycerol => Glycerol + Isoheptadecanoylcardiolipin (B. subtilis)  (cytosol)

60. isotetradecanoyl-CDPdiacylglycerol:sn-glycerol-3-phosphate 3-phosphatidyltransferase (rxn10261_c), EC 2.7.8.5
   Glycerol-3-phosphate + CDP-1,2-diisotetradecanoylglycerol <=> CMP + Diisotetradecanoylphosphatidylglycerophosphate  (cytosol)
   Genes: 1600_._15_._peg_._1347

61. Phosphatidylglycerol synthase (n-C12:0) (rxn09108_c), EC 2.7.8.5
   Glycerol-3-phosphate + CDP-1,2-didodecanoylglycerol <=> CMP + Phosphatidylglycerophosphate didodecanoyl  (cytosol)
   Genes: 1600_._15_._peg_._1347

62. Phosphatidylglycerol synthase (n-C16:1) (rxn09112_c), EC 2.7.8.5
   Glycerol-3-phosphate + CDP-1,2-dihexadec-9-enoylglycerol <=> CMP + Phosphatidylglycerophosphate dihexadec-9-enoyl  (cytosol)
   Genes: 1600_._15_._peg_._1347

63. isoheptadecanoyl-glycerol-3-phosphate O-acyltransferase (rxn10205_c), EC 2.3.1.15
   Glycerol-3-phosphate + fa11coa => CoA + 1-isoheptadecanoyl-sn-glycerol 3-phosphate  (cytosol)

64. isoheptadecanoyl-1-acylglycerol-3-phosphate O-acyltransferase (rxn10214_c), EC 2.3.1.51
   fa11coa + 1-isoheptadecanoyl-sn-glycerol 3-phosphate => CoA + H+ + 1,2-diisoheptadecanoyl-sn-glycerol 3-phosphate  (cytosol)

65. isoheptadecanoyl-phosphatidate cytidylyltransferase (rxn10220_c), EC 2.7.7.41
   CTP + 1,2-diisoheptadecanoyl-sn-glycerol 3-phosphate <=> PPi + H+ + CDP-1,2-diisoheptadecanoylglycerol  (cytosol)
   Genes: 1600_._15_._peg_._970

66. isoheptadecanoyl-CDPdiacylglycerol-serine O-phosphatidyltransferase (rxn10226_c), EC 2.7.8.8
   L-Serine + CDP-1,2-diisoheptadecanoylglycerol => CMP + 2 H+ + Diisoheptadecanoylphosphatidylserine  (cytosol)

67. isoheptadecanoyl-phosphatidylserine decarboxylase (rxn10232_c), EC 4.1.1.65
   2 H+ + Diisoheptadecanoylphosphatidylserine => CO2 + Diisoheptadecanoylphosphatidylethanolamine  (cytosol)

68. isoheptadecanoyl-Diacylglycerol kinase (rxn10253_c), EC 2.7.1.107
   ADP + 1,2-diisoheptadecanoyl-sn-glycerol 3-phosphate => ATP + 1,2-Diisoheptadecanoyl-sn-glycerol  (cytosol)

69. isoheptadecanoyl-UDP-glucosyltransferase (monoglucosyl) (rxn10283_c)
   UDP-glucose + 1,2-Diisoheptadecanoyl-sn-glycerol => UDP + Monoglucosyl-1,2 diisoheptadecanoylglycerol  (cytosol)

70. isoheptadecanoyl-UDP-glucosyltransferase (diglucosyl) (rxn10274_c)
   UDP-glucose + Monoglucosyl-1,2 diisoheptadecanoylglycerol => UDP + Diglucosyl-1,2 diisoheptadecanoylglycerol  (cytosol)

71. isoheptadecanoyl-lipoteichoic acid synthesis (n=24), linked, unsubstituted (rxn10292_c), EC 2.7.8.12
   24 CDPglycerol + Diglucosyl-1,2 diisoheptadecanoylglycerol <=> 24 CMP + 24 H+ + Isoheptadecanoyllipoteichoic acid (n=24), linked, unsubstituted  (cytosol)
   Genes: 1600_._15_._peg_._84

72. isoheptadecanoyl-lipoteichoic acid synthesis (n=24), unlinked, D-alanine substituted (rxn10319_c)
   24 ATP + 24 D-Alanine + Isoheptadecanoyllipoteichoic acid (n=24), linked, unsubstituted => 24 PPi + 24 AMP + 48 H+ + Isoheptadecanoyllipoteichoic acid (n=24), linked, D-alanine substituted  (cytosol)
   Genes: 1600_._15_._peg_._913

73. isoheptadecanoyl-lipoteichoic acid synthesis (n=24), linked, glucose substituted (rxn10301_c), EC 2.4.1.52
   24 UDP-glucose + Isoheptadecanoyllipoteichoic acid (n=24), linked, unsubstituted => 24 UDP + Isoheptadecanoyllipoteichoic acid (n=24), linked, glucose substituted  (cytosol)

74. isoheptadecanoyl-lipoteichoic acid synthesis (n=24), linked, N-acetylglucosamine substituted (rxn10310_c), EC 2.7.8.-
   24 UDP-N-acetylglucosamine + Isoheptadecanoyllipoteichoic acid (n=24), linked, unsubstituted => 24 UDP + Isoheptadecanoyllipoteichoic acid (n=24), linked, N-acetyl-D-glucosamine  (cytosol)

75. glycerol-3-phosphate acyltransferase (C18:0) (rxn08551_c), EC 2.3.1.15
   H+ + Glycerol-3-phosphate + Octadecanoyl-ACP => ACP + 1-octadecanoyl-sn-glycerol 3-phosphate  (cytosol)

76. 12-methyl-tetra-decanoyl-ACP:[acyl-carrier-protein] transferase (rxn05451_c), EC 2.3.1.0
   CoA + 2 H+ + 12-methyl-tetra-decanoyl-ACP <=> fa4coa + ACP  (cytosol)
   Genes: 1600_._15_._peg_._241

77. 12-methyl-tridecanoyl-ACP:[acyl-carrier-protein] transferase (rxn05455_c), EC 2.3.1.0
   CoA + 2 H+ + 12-methyl-tridecanoyl-ACP <=> fa1coa + ACP  (cytosol)
   Genes: 1600_._15_._peg_._241

78. 15-methyl-hexa-decanoyl-ACP:[acyl-carrier-protein] transferase (rxn05454_c), EC 2.3.1.0
   CoA + 2 H+ + 15-methyl-hexa-decanoyl-ACP <=> fa11coa + ACP  (cytosol)
   Genes: 1600_._15_._peg_._241

79. 14-methyl-pentadecanoyl-ACP:[acyl-carrier-protein] transferase (rxn05456_c), EC 2.3.1.0
   CoA + 2 H+ + 14-methyl-pentadecanoyl-ACP <=> fa6coa + ACP  (cytosol)
   Genes: 1600_._15_._peg_._241

80. 3-methylbutanoyl-CoA:[acyl-carrier-protein] transferase (rxn05383_c), EC 2.3.1.0
   Isovaleryl-CoA + ACP <=> CoA + H+ + isovaleryl-ACP  (cytosol)
   Genes: 1600_._15_._peg_._241

81. 3-methylbutanoyl-ACP:malonyl-[acyl-carrier-protein] C-acyltransferase (decarboxylating) (rxn05384_c), EC 2.3.1.0
   Malonyl-acyl-carrierprotein- + isovaleryl-ACP => CO2 + ACP + 5-methyl-3-oxo-hexanoyl-ACP  (cytosol)
   Genes: 1600_._15_._peg_._239 and 1600_._15_._peg_._243

82. 5-methyl-3-oxo-hexanoyl-ACP:NADP+ oxidoreductase (rxn05385_c), EC 1.1.1.0
   NADPH + H+ + 5-methyl-3-oxo-hexanoyl-ACP <=> NADP + 5-methyl-3-hydroxy-hexanoyl-ACP  (cytosol)
   Genes: 1600_._15_._peg_._1344

83. 5-methyl-3-hydroxy-hexanoyl-ACP hydro-lyase (rxn05386_c), EC 4.2.1.0
   5-methyl-3-hydroxy-hexanoyl-ACP => H2O + 5-methyl-trans-hex-2-enoyl-ACP  (cytosol)

84. 5-methyl-trans-hex-2-enoyl-ACP:NAD+ oxidoreductase (A-specific) (rxn05439_c), EC 1.3.1.0
   NADH + H+ + 5-methyl-trans-hex-2-enoyl-ACP => NAD + 5-methyl-hexanoyl-ACP  (cytosol)
   Genes: 1600_._15_._peg_._1225

85. 5-methyl-hexanoyl-ACP:malonyl-[acyl-carrier-protein] C-acyltransferase (decarboxylating) (rxn05388_c), EC 2.3.1.0
   Malonyl-acyl-carrierprotein- + 5-methyl-hexanoyl-ACP => CO2 + ACP + 7-methyl-3-oxo-octanoyl-ACP  (cytosol)
   Genes: 1600_._15_._peg_._239 and 1600_._15_._peg_._243

86. 7-methyl-3-oxo-octanoyl-ACP:NADP+ oxidoreductase (rxn05389_c), EC 1.1.1.0
   NADPH + H+ + 7-methyl-3-oxo-octanoyl-ACP <=> NADP + 7-methyl-3-hydroxy-octanoyl-ACP  (cytosol)
   Genes: 1600_._15_._peg_._1344

87. 7-methyl-3-hydroxy-octanoyl-ACP hydro-lyase (rxn05390_c), EC 4.2.1.0
   7-methyl-3-hydroxy-octanoyl-ACP => H2O + 7-methyl-trans-oct-2-enoyl-ACP  (cytosol)

88. 7-methyl-trans-oct-2-enoyl-ACP:NAD+ oxidoreductase (A-specific) (rxn05440_c), EC 1.3.1.0
   NADH + H+ + 7-methyl-trans-oct-2-enoyl-ACP => NAD + 7-methyl-octanoyl-ACP  (cytosol)
   Genes: 1600_._15_._peg_._1225

89. 7-methyl-octanoyl-ACP:malonyl-[acyl-carrier-protein] C-acyltransferase (decarboxylating) (rxn05392_c), EC 2.3.1.0
   Malonyl-acyl-carrierprotein- + 7-methyl-octanoyl-ACP => CO2 + ACP + 9-methyl-3-oxo-decanoyl-ACP  (cytosol)
   Genes: 1600_._15_._peg_._239 and 1600_._15_._peg_._243

90. 9-methyl-3-oxo-decanoyl-ACP:NADP+ oxidoreductase (rxn05393_c), EC 1.1.1.0
   NADPH + H+ + 9-methyl-3-oxo-decanoyl-ACP <=> NADP + 9-methyl-3-hydroxy-decanoyl-ACP  (cytosol)
   Genes: 1600_._15_._peg_._1344

91. 9-methyl-3-hydroxy-decanoyl-ACP hydro-lyase (rxn05394_c), EC 4.2.1.0
   9-methyl-3-hydroxy-decanoyl-ACP => H2O + 9-methyl-trans-dec-2-enoyl-ACP  (cytosol)

92. 9-methyl-trans-dec-2-enoyl-ACP:NAD+ oxidoreductase (A-specific) (rxn05441_c), EC 1.3.1.0
   NADH + H+ + 9-methyl-trans-dec-2-enoyl-ACP => NAD + 9-methyl-decanoyl-ACP  (cytosol)
   Genes: 1600_._15_._peg_._1225

93. 9-methyl-decanoyl-ACP:malonyl-[acyl-carrier-protein] C-acyltransferase (decarboxylating) (rxn05396_c), EC 2.3.1.0
   Malonyl-acyl-carrierprotein- + 9-methyl-decanoyl-ACP => CO2 + ACP + 11-methyl-3-oxo-dodecanoyl-ACP  (cytosol)
   Genes: 1600_._15_._peg_._239 and 1600_._15_._peg_._243

94. 11-methyl-3-oxo-dodecanoyl-ACP:NADP+ oxidoreductase (rxn05397_c), EC 1.1.1.0
   NADPH + H+ + 11-methyl-3-oxo-dodecanoyl-ACP <=> NADP + 11-methyl-3-hydroxy-dodecanoyl-ACP  (cytosol)
   Genes: 1600_._15_._peg_._1344

95. 11-methyl-3-hydroxy-dodecanoyl-ACP hydro-lyase (rxn05398_c), EC 4.2.1.0
   11-methyl-3-hydroxy-dodecanoyl-ACP => H2O + 11-methyl-trans-dodec-2-enoyl-ACP  (cytosol)

96. 11-methyl-trans-dodec-2-enoyl-ACP:NAD+ oxidoreductase (A-specific) (rxn05442_c), EC 1.3.1.0
   NADH + H+ + 11-methyl-trans-dodec-2-enoyl-ACP => NAD + 11-methyl-dodecanoyl-ACP  (cytosol)
   Genes: 1600_._15_._peg_._1225

97. 11-methyl-dodecanoyl-ACP:malonyl-[acyl-carrier-protein] C-acyltransferase (decarboxylating) (rxn05400_c), EC 2.3.1.0
   Malonyl-acyl-carrierprotein- + 11-methyl-dodecanoyl-ACP => CO2 + ACP + 13-methyl-3-oxo-tetra-decanoyl-ACP  (cytosol)
   Genes: 1600_._15_._peg_._239 and 1600_._15_._peg_._243

98. 13-methyl-3-oxo-tetra-decanoyl-ACP:NADP+ oxidoreductase (rxn05401_c), EC 1.1.1.0
   NADPH + H+ + 13-methyl-3-oxo-tetra-decanoyl-ACP <=> NADP + 13-methyl-3-hydroxy-tetra-decanoyl-ACP  (cytosol)
   Genes: 1600_._15_._peg_._1344

99. 13-methyl-3-hydroxy-tetra-decanoyl-ACP hydro-lyase (rxn05402_c), EC 4.2.1.0
   13-methyl-3-hydroxy-tetra-decanoyl-ACP => H2O + 13-methyl-trans-tetra-dec-2-enoyl-ACP  (cytosol)

100. 13-methyl-trans-tetra-dec-2-enoyl-ACP:NAD+ oxidoreductase (A-specific) (rxn05443_c), EC 1.3.1.0
   NADH + H+ + 13-methyl-trans-tetra-dec-2-enoyl-ACP => NAD + 13-methyl-tetra-decanoyl-ACP  (cytosol)
   Genes: 1600_._15_._peg_._1225

101. 13-methyl-tetra-decanoyl-ACP:malonyl-[acyl-carrier-protein] C-acyltransferase (decarboxylating) (rxn05404_c), EC 2.3.1.0
   Malonyl-acyl-carrierprotein- + 13-methyl-tetra-decanoyl-ACP => CO2 + ACP + 15-methyl-3-oxo-hexa-decanoyl-ACP  (cytosol)
   Genes: 1600_._15_._peg_._239 and 1600_._15_._peg_._243

102. 15-methyl-3-oxo-hexa-decanoyl-ACP:NADP+ oxidoreductase (rxn05405_c), EC 1.1.1.0
   NADPH + H+ + 15-methyl-3-oxo-hexa-decanoyl-ACP <=> NADP + 15-methyl-3-hydroxy-hexa-decanoyl-ACP  (cytosol)
   Genes: 1600_._15_._peg_._1344

103. 15-methyl-3-hydroxy-hexa-decanoyl-ACP hydro-lyase (rxn05406_c), EC 4.2.1.0
   15-methyl-3-hydroxy-hexa-decanoyl-ACP => H2O + 15-methyl-trans-hexa-dec-2-enoyl-ACP  (cytosol)

104. 15-methyl-trans-hexa-dec-2-enoyl-ACP:NAD+ oxidoreductase (A-specific) (rxn05444_c), EC 1.3.1.0
   NADH + H+ + 15-methyl-trans-hexa-dec-2-enoyl-ACP => NAD + 15-methyl-hexa-decanoyl-ACP  (cytosol)
   Genes: 1600_._15_._peg_._1225

105. 1-octadecanoyl-sn-glycerol 3-phosphate O-acyltransferase (n-C18:0) (rxn08088_c), EC 2.3.1.51
   2 H+ + Octadecanoyl-ACP + 1-octadecanoyl-sn-glycerol 3-phosphate => ACP + 1,2-dioctadecanoyl-sn-glycerol 3-phosphate  (cytosol)

106. CDP-diacylglycerol synthetase (n-C18:0) (rxn08311_c), EC 2.7.7.41
   CTP + 1,2-dioctadecanoyl-sn-glycerol 3-phosphate <=> PPi + H+ + CDP-1,2-dioctadecanoylglycerol  (cytosol)
   Genes: 1600_._15_._peg_._970

107. diacylglycerol kinase (n-C18:0) (rxn08299_c), EC 2.7.1.107
   ADP + 1,2-dioctadecanoyl-sn-glycerol 3-phosphate => ATP + 1,2-Diacyl-sn-glycerol dioctadecanoyl  (cytosol)

108. stearoyl-UDP-glucosyltransferase (monoglucosyl) (rxn10282_c)
   UDP-glucose + 1,2-Diacyl-sn-glycerol dioctadecanoyl => UDP + Monoglucosyl-1,2 distearoylglycerol  (cytosol)

109. stearoyl-UDP-glucosyltransferase (diglucosyl) (rxn10273_c)
   UDP-glucose + Monoglucosyl-1,2 distearoylglycerol => UDP + Diglucosyl-1,2 distearoylglycerol  (cytosol)

110. stearoyl-lipoteichoic acid synthesis (n=24), linked, unsubstituted (rxn10291_c), EC 2.7.8.12
   24 CDPglycerol + Diglucosyl-1,2 distearoylglycerol <=> 24 CMP + 24 H+ + Stearoyllipoteichoic acid (n=24), linked, unsubstituted  (cytosol)
   Genes: 1600_._15_._peg_._84

111. stearoyl-lipoteichoic acid synthesis (n=24), unlinked, D-alanine substituted (rxn10318_c)
   24 ATP + 24 D-Alanine + Stearoyllipoteichoic acid (n=24), linked, unsubstituted => 24 PPi + 24 AMP + 48 H+ + Stearoyllipoteichoic acid (n=24), linked, D-alanine substituted  (cytosol)
   Genes: 1600_._15_._peg_._913

112. stearoyl-lipoteichoic acid synthesis (n=24), linked, glucose substituted (rxn10300_c), EC 2.4.1.52
   24 UDP-glucose + Stearoyllipoteichoic acid (n=24), linked, unsubstituted => 24 UDP + Stearoyllipoteichoic acid (n=24), linked, glucose substituted  (cytosol)

113. stearoyl-lipoteichoic acid synthesis (n=24), linked, N-acetylglucosamine substituted (rxn10309_c), EC 2.7.8.-
   24 UDP-N-acetylglucosamine + Stearoyllipoteichoic acid (n=24), linked, unsubstituted => 24 UDP + Stearoyllipoteichoic acid (n=24), linked, N-acetyl-D-glucosamine  (cytosol)

114. anteisoheptadecanoyl-CDPdiacylglycerol-serine O-phosphatidyltransferase (rxn10227_c), EC 2.7.8.8
   L-Serine + CDP-1,2-dianteisoheptadecanoylglycerol => CMP + 2 H+ + Dianteisoheptadecanoylphosphatidylserine  (cytosol)

115. anteisoheptadecanoyl-phosphatidylserine decarboxylase (rxn10233_c), EC 4.1.1.65
   2 H+ + Dianteisoheptadecanoylphosphatidylserine => CO2 + Dianteisoheptadecanoylphosphatidylethanolamine  (cytosol)

116. anteisoheptadecanoyl-Diacylglycerol kinase (rxn10254_c), EC 2.7.1.107
   ADP + 1,2-dianteisoheptadecanoyl-sn-glycerol 3-phosphate => ATP + 1,2-Dianteisoheptadecanoyl-sn-glycerol  (cytosol)

117. anteisoheptadecanoyl-UDP-glucosyltransferase (monoglucosyl) (rxn10284_c)
   UDP-glucose + 1,2-Dianteisoheptadecanoyl-sn-glycerol => UDP + Monoglucosyl-1,2 dianteisoheptadecanoylglycerol  (cytosol)

118. anteisoheptadecanoyl-UDP-glucosyltransferase (diglucosyl) (rxn10275_c)
   UDP-glucose + Monoglucosyl-1,2 dianteisoheptadecanoylglycerol => UDP + Diglucosyl-1,2 dianteisoheptadecanoylglycerol  (cytosol)

119. anteisoheptadecanoyl-lipoteichoic acid synthesis (n=24), linked, unsubstituted (rxn10293_c), EC 2.7.8.12
   24 CDPglycerol + Diglucosyl-1,2 dianteisoheptadecanoylglycerol <=> 24 CMP + 24 H+ + Anteisoheptadecanoyllipoteichoic acid (n=24), linked, unsubstituted  (cytosol)
   Genes: 1600_._15_._peg_._84

120. anteisoheptadecanoyl-lipoteichoic acid synthesis (n=24), unlinked, D-alanine substituted (rxn10320_c)
   24 ATP + 24 D-Alanine + Anteisoheptadecanoyllipoteichoic acid (n=24), linked, unsubstituted => 24 PPi + 24 AMP + 48 H+ + Anteisoheptadecanoyllipoteichoic acid (n=24), linked, D-alanine substituted  (cytosol)
   Genes: 1600_._15_._peg_._913

121. anteisoheptadecanoyl-lipoteichoic acid synthesis (n=24), linked, glucose substituted (rxn10302_c), EC 2.4.1.52
   24 UDP-glucose + Anteisoheptadecanoyllipoteichoic acid (n=24), linked, unsubstituted => 24 UDP + Anteisoheptadecanoyllipoteichoic acid (n=24), linked, glucose substituted  (cytosol)

122. anteisoheptadecanoyl-lipoteichoic acid synthesis (n=24), linked, N-acetylglucosamine substituted (rxn10311_c), EC 2.7.8.-
   24 UDP-N-acetylglucosamine + Anteisoheptadecanoyllipoteichoic acid (n=24), linked, unsubstituted => 24 UDP + Anteisoheptadecanoyllipoteichoic acid (n=24), linked, N-acetyl-D-glucosamine  (cytosol)

123. 4-methyl-3-oxo-pentanoyl-ACP:NADP+ oxidoreductase (rxn05410_c), EC 1.1.1.0
   NADPH + H+ + 4-methyl-3-oxo-pentanoyl-ACP <=> NADP + 4-methyl-3-hydroxy-pentanoyl-ACP  (cytosol)
   Genes: 1600_._15_._peg_._1344

124. 4-methyl-3-oxo-hexanoyl-ACP:NADP+ oxidoreductase (rxn05360_c), EC 1.1.1.0
   NADPH + H+ + 4-methyl-3-oxo-hexanoyl-ACP <=> NADP + 4-methyl-3-hydroxy-hexanoyl-ACP  (cytosol)
   Genes: 1600_._15_._peg_._1344

125. 4-methyl-3-hydroxy-hexanoyl-ACP hydro-lyase (rxn05361_c), EC 4.2.1.0
   4-methyl-3-hydroxy-hexanoyl-ACP => H2O + 4-methyl-trans-hex-2-enoyl-ACP  (cytosol)

126. 4-methyl-trans-hex-2-enoyl-ACP:NAD+ oxidoreductase (A-specific) (rxn05433_c), EC 1.3.1.0
   NADH + H+ + 4-methyl-trans-hex-2-enoyl-ACP => NAD + 4-methyl-hexanoyl-ACP  (cytosol)
   Genes: 1600_._15_._peg_._1225